One subsystem of Path2Models BMID000000141741, a genome-scale metabolic model of Salmonella enterica subsp. enterica serovar Typhi str. CT18: 4 reactions and 11 genes.
The model assigns no subsystems; reactions are grouped by the KEGG pathway of their KEGG reaction, so a group may be only a fragment of its pathway. Arrows are two-way because the pipeline did not curate directions.

reaction | equation | compartment | EC | gene rule | PMID
dTDP-6-deoxy-L-talose:NADP+ 4-oxidoreductase | H(+) + dTDP-4-dehydro-6-deoxy-L-mannose(2-) + NADPH ⇌ NADP(+) + dTDP-6-deoxy-beta-L-mannose | intracellular | 1.1.1.133, 1.1.1.134 | STY2306 or MetaCyc_GH9O_932_MONOMER | -
dTDP-4-dehydro-6-deoxy-D-glucose 3,5-epimerase | dTDP-4-dehydro-6-deoxy-L-mannose(2-) ⇌ dTDP-4-dehydro-6-deoxy-alpha-D-glucose | intracellular | 5.1.3.13 | STY2304 or MetaCyc_GH9O_934_MONOMER | -
dTDPglucose 4,6-hydro-lyase | H2O + dTDP-4-dehydro-6-deoxy-alpha-D-glucose ⇌ dTDP-alpha-D-glucose | intracellular | 4.2.1.46 | STY2307 or STY3633 or MetaCyc_GH9O_931_MONOMER or MetaCyc_GH9O_4857_MONOMER | -
dTTP:alpha-D-glucose-1-phosphate thymidylyltransferase | H(+) + diphosphate(3-) + dTDP-alpha-D-glucose ⇌ H(+) + dTTP(3-) + alpha-D-glucose 1-phosphate(2-) | intracellular | 2.7.7.24, 2.7.7.33 | STY2305 or STY3632 or MetaCyc_GH9O_4858_MONOMER | -

Genes: STY2306, MetaCyc_GH9O_932_MONOMER, STY2304, MetaCyc_GH9O_934_MONOMER, STY2307, STY3633, MetaCyc_GH9O_931_MONOMER, MetaCyc_GH9O_4857_MONOMER, STY2305, STY3632, MetaCyc_GH9O_4858_MONOMER

Subsystem: Polyketide sugar unit biosynthesis